Cardiolipin Biosynthesis CL(20:4(5Z,8Z,11Z,14Z)/18:1(9Z)/22:6(4Z,7Z,10Z,13Z,16Z,19Z)/18:1(9Z)) (SMP0072093, PW073109)

Organism: Mus musculus
Category: Metabolic

Steps:
1. NADH + Dihydroxyacetone phosphate + Hydrogen Ion => NAD + Glycerol 3-phosphate; catalyst: Glycerol-3-phosphate dehydrogenase [NAD(+)], cytoplasmic (Gpd1)
2. Arachidonyl-CoA + Glycerol 3-phosphate => Coenzyme A + LPA(20:4(5Z,8Z,11Z,14Z)/0:0); catalyst: Glycerol-3-phosphate acyltransferase 1, mitochondrial (Gpam)
3. LPA(20:4(5Z,8Z,11Z,14Z)/0:0) + Oleoyl-CoA => Coenzyme A + PA(20:4(5Z,8Z,11Z,14Z)/18:1(9Z)); catalyst: 1-acyl-sn-glycerol-3-phosphate acyltransferase epsilon (Agpat5)
4. Transport: PA(20:4(5Z,8Z,11Z,14Z)/18:1(9Z)) [Mitochondrial Outer Membrane] => PA(20:4(5Z,8Z,11Z,14Z)/18:1(9Z)) [Mitochondrial Inner Membrane]
5. PA(20:4(5Z,8Z,11Z,14Z)/18:1(9Z)) + Cytidine triphosphate => CDP-DG(20:4(5Z,8Z,11Z,14Z)/18:1(9Z)) + Pyrophosphate; catalyst: Phosphatidate cytidylyltransferase 2 (Cds2); EC 2.7.7.41
6. CDP-DG(20:4(5Z,8Z,11Z,14Z)/18:1(9Z)) + Glycerol 3-phosphate => Cytidine monophosphate + PGP(20:4(5Z,8Z,11Z,14Z)/18:1(9Z)); catalyst: CDP-diacylglycerol--glycerol-3-phosphate 3-phosphatidyltransferase, mitochondrial (Pgs1); EC 2.7.8.5
7. Water + PGP(20:4(5Z,8Z,11Z,14Z)/18:1(9Z)) => Phosphate + PG(20:4(5Z,8Z,11Z,14Z)/18:1(9Z)); catalyst: Phosphatidylglycerophosphatase and protein-tyrosine phosphatase 1 (Ptpmt1)
8. CDP-DG(22:6(4Z,7Z,10Z,13Z,16Z,19Z)/18:1(9Z)) + PG(20:4(5Z,8Z,11Z,14Z)/18:1(9Z)) => Cytidine monophosphate + CL(20:4(5Z,8Z,11Z,14Z)/18:1(9Z)/22:6(4Z,7Z,10Z,13Z,16Z,19Z)/18:1(9Z)); catalyst: Cardiolipin synthase (CMP-forming) (Crls1)

Linked pathways:
Glycolysis via Dihydroxyacetone phosphate

Proteins:
Glycerol-3-phosphate acyltransferase 1, mitochondrial (Gpam, Q61586); Phosphatidylglycerophosphatase and protein-tyrosine phosphatase 1 (Ptpmt1, Q66GT5); CDP-diacylglycerol--glycerol-3-phosphate 3-phosphatidyltransferase, mitochondrial (Pgs1, Q8BHF7); Phosphatidate cytidylyltransferase 2 (Cds2, Q99L43); 1-acyl-sn-glycerol-3-phosphate acyltransferase epsilon (Agpat5, Q9D1E8); Cardiolipin synthase (CMP-forming) (Crls1, Q80ZM8); Glycerol-3-phosphate dehydrogenase [NAD(+)], cytoplasmic (Gpd1, P13707)

Metabolites:
Arachidonyl-CoA; CDP-DG(20:4(5Z,8Z,11Z,14Z)/18:1(9Z)); CDP-DG(22:6(4Z,7Z,10Z,13Z,16Z,19Z)/18:1(9Z)); CL(20:4(5Z,8Z,11Z,14Z)/18:1(9Z)/22:6(4Z,7Z,10Z,13Z,16Z,19Z)/18:1(9Z)); Coenzyme A; Cytidine monophosphate; Cytidine triphosphate; Dihydroxyacetone phosphate; Glycerol 3-phosphate; Hydrogen Ion; LPA(20:4(5Z,8Z,11Z,14Z)/0:0); NAD; NADH; Oleoyl-CoA; PA(20:4(5Z,8Z,11Z,14Z)/18:1(9Z)); PG(20:4(5Z,8Z,11Z,14Z)/18:1(9Z)); PGP(20:4(5Z,8Z,11Z,14Z)/18:1(9Z)); Phosphate; Pyrophosphate; Water

Summary:
Cardiolipin (CL) is an important component of the inner mitochondrial membrane where it constitutes about 20% of the total lipid composition. It is essential for the optimal function of numerous enzymes that are involved in mitochondrial energy metabolism (Wikipedia). Cardiolipin biosynthesis occurs mainly in the mitochondria, but there also exists an alternative synthesis route for CDP-diacylglycerol that takes place in the endoplasmic reticulum. This second route may supplement this pathway. All membrane-localized enzymes are coloured dark green in the image. First, dihydroxyacetone phosphate (or glycerone phosphate) from glycolysis is used by the cytosolic enzyme glycerol-3-phosphate dehydrogenase [NAD(+)] to synthesize sn-glycerol 3-phosphate. Second, the mitochondrial outer membrane enzyme glycerol-3-phosphate acyltransferase esterifies an acyl-group to the sn-1 position of sn-glycerol 3-phosphate to form 1-acyl-sn-glycerol 3-phosphate (lysophosphatidic acid or LPA). Third, the enzyme 1-acyl-sn-glycerol-3-phosphate acyltransferase converts LPA into phosphatidic acid (PA or 1,2-diacyl-sn-glycerol 3-phosphate) by esterifying an acyl-group to the sn-2 position of the glycerol backbone. PA is then transferred to the inner mitochondrial membrane to continue cardiolipin synthesis. Fourth, magnesium-dependent phosphatidate cytidylyltransferase catalyzes the conversion of PA into CDP-diacylglycerol. Fifth, CDP-diacylglycerol--glycerol-3-phosphate 3-phosphatidyltransferase synthesizes phosphatidylglycerophosphate (PGP). Sixth, phosphatidylglycerophosphatase and protein-tyrosine phosphatase dephosphorylates PGP to form phosphatidylglycerol (PG). Last, cardiolipin synthase catalyzes the synthesis of cardiolipin by transferring a phosphatidyl group from a second CDP-diacylglycerol to PG. It requires a divalent metal cation cofactor.